One subsystem of GCF_964065435.1_Pediococcus_parvulus_CIRM-BIA2501_protein_gapfilled_noO2_appliedMedium (Shinzen31/models_gapfilled), a genome-scale metabolic model of an organism or community that the file does not name: 5 reactions and 3 genes.
The model file names no subsystems; reactions are grouped by the subsystem or pathway that their identifiers have in BiGG, VMH, KEGG or MetaCyc, so a group may be only a fragment of its pathway.

- Phosphate + Maltose ⇌ beta-D-Glucose 1-phosphate + D-Glucose in the cytosol. Maltose:phosphate 1-beta-D-glucosyltransferase (EC 2.4.1.8), encoded by WP_367365046.1.
- TRHL + Phosphate ⇌ D-Glucose + beta-D-Glucose 1-phosphate in the cytosol. alpha,alpha-Trehalose:orthophosphate beta-D-glucosyltransferase (EC 2.4.1.64), encoded by WP_367365046.1.
- H2O + Trehalose 6-phosphate ⇌ D-Glucose + D-glucose-6-phosphate in the cytosol. alpha,alpha-Trehalose-6-phosphate phosphoglucohydrolase (EC 3.2.1.122, 3.2.1.93), encoded by WP_367365168.1.
- beta-D-Glucose 1-phosphate ⇌ beta-D-Glucose 6-phosphate in the cytosol. beta-D-Glucose 1-phosphate 1,6-phosphomutase (EC 5.4.2.6), encoded by WP_057784001.1.
- Starch ⇌ TRHL in the cytosol. rxn39960_c0, no gene assigned.

Genes: WP_367365046.1, WP_057784001.1, WP_367365168.1

Subsystem: Starch and sucrose metabolism